Alanine, aspartate and glutamate metabolism in an organism or community that the file does not name
Subsystem of Bacteroides_59 (cgj-tang/MAMBO_MCMC_run), a genome-scale metabolic model of an organism or community that the file does not name. It holds 13 reactions and 18 genes.
The model file names no subsystems; reactions are grouped by the subsystem or pathway that their identifiers have in BiGG, VMH, KEGG or MetaCyc, so a group may be only a fragment of its pathway.

1. N-(L-Argininosuccinate) arginie-lyase, EC 4.3.2.1
   L-Argininosuccinate <=> L-Arginine + Fumarate  (cytosol_0)
   Genes: kb|g.1678.peg.2732

2. L-Aspartate ammonia-lyase, EC 3.5.1.38, 4.3.1.1
   L-Aspartate <=> NH3 + Fumarate  (cytosol_0)
   Genes: kb|g.1678.peg.1118

3. L-Glutamate:ammonia ligase (ADP-forming), EC 6.3.1.2
   ATP + NH3 + L-Glutamate => ADP + Phosphate + L-Glutamine + H+  (cytosol_0)
   Genes: (kb|g.1678.peg.204) or (kb|g.1678.peg.1399)

4. L-Glutamine:D-fructose-6-phosphate aminotransferase (hexose, EC 2.6.1.16
   L-Glutamine + D-fructose-6-phosphate <=> L-Glutamate + D-Glucosamine phosphate  (cytosol_0)
   Genes: kb|g.1678.peg.1204

5. L-Aspartate:2-oxoglutarate aminotransferase, EC 2.6.1.1
   2-Oxoglutarate + L-Aspartate <=> L-Glutamate + Oxaloacetate  (cytosol_0)
   Genes: (kb|g.1678.peg.61) or (kb|g.1678.peg.1297) or (kb|g.1678.peg.2517)

6. L-Glutamate:NADP+ oxidoreductase (transaminating), EC 1.4.1.13
   NADP + 2 L-Glutamate <=> NADPH + 2-Oxoglutarate + L-Glutamine + H+  (cytosol_0)
   Genes: ((kb|g.1678.peg.1208) or (kb|g.1678.peg.646)) and (kb|g.1678.peg.1863)

7. L-Glutamate:NADP+ oxidoreductase (deaminating), EC 1.4.1.3, 1.4.1.4
   H2O + NADP + L-Glutamate <=> NADPH + NH3 + 2-Oxoglutarate + H+  (cytosol_0)
   Genes: kb|g.1678.peg.1665

8. L-Glutamate:NAD+ oxidoreductase (deaminating), EC 1.4.1.2, 1.4.1.3, 1.4.1.4
   H2O + NAD + L-Glutamate <=> NADH + NH3 + 2-Oxoglutarate + H+  (cytosol_0)
   Genes: (kb|g.1678.peg.1665) or (kb|g.1678.peg.1899)

9. L-aspartate:L-glutamine amido-ligase (AMP-forming), EC 6.3.5.4
   H2O + ATP + L-Aspartate + L-Glutamine => PPi + AMP + L-Glutamate + L-Asparagine  (cytosol_0)
   Genes: kb|g.1678.peg.1991

10. L-Asparagine amidohydrolase, EC 3.5.1.1, 3.5.1.38
   H2O + L-Asparagine => NH3 + L-Aspartate  (cytosol_0)
   Genes: kb|g.1678.peg.2749

11. L-Aspartic acid:oxygen oxidoreductase (deaminating), EC 1.4.3.16, 1.4.3.2
   H2O + O2 + L-Aspartate => NH3 + H2O2 + Oxaloacetate  (cytosol_0)
   Genes: kb|g.1678.peg.955

12. L-Citrulline:L-aspartate ligase (AMP-forming), EC 6.3.4.5
   ATP + L-Aspartate + Citrulline <=> PPi + AMP + L-Argininosuccinate  (cytosol_0)
   Genes: kb|g.1678.peg.2612

13. L-Aspartate:ammonia ligase (AMP-forming), EC 6.3.1.1, 6.3.5.4
   ATP + NH3 + L-Aspartate => PPi + AMP + L-Asparagine  (cytosol_0)
   Genes: kb|g.1678.peg.873